326523.5 (emmamglass/ProbioticsAndWomensHealth): Transport
Organism: Neisseria zoodegmatis
39 reactions.
The model file names no subsystems; reactions are grouped by the subsystem or pathway that their identifiers have in BiGG, VMH, KEGG or MetaCyc, so a group may be only a fragment of its pathway.

1. Pantothenate transport via diffusion (extracellular to periplasm)
   PAN [extracellular] <-> PAN [cytosol]

2. Nonpolar-Amino-Acid-Transporting Atpase, EC 3.6.3.22
   L-Valine [extracellular] + H2O [extracellular] + ATP [cytosol] -> ADP [cytosol] + Phosphate [cytosol] + H+ [cytosol] + L-Valine [cytosol]

3. K(+)-Importing Atpase, EC 3.6.3.10, 3.6.3.12, 7.2.2.d
   K+ [extracellular] + H2O [extracellular] + ATP [cytosol] <-> K+ [cytosol] + ADP [cytosol] + Phosphate [cytosol] + H+ [cytosol]

4. magnesium transport in/out via permease (no H+), EC 1.A.35.-.-
   Mg [extracellular] <-> Mg [cytosol]

5. Light_rxn_1
   2 NADPH [cytosol] + O2 [cytosol] + 14 H+ [cytosol] -> 12 H+ [extracellular] + 2 H2O [extracellular] + 2 NADP [cytosol]

6. Pyridoxine active transporter
   H2O [cytosol] + ATP [cytosol] + Pyridoxol [extracellular] -> ADP [cytosol] + Phosphate [cytosol] + H+ [cytosol] + Pyridoxol [cytosol]

7. cytidine transport via diffusion (extracellular to periplasm)
   Cytidine [extracellular] <-> Cytidine [cytosol]

8. Abc-Type Manganese Permease Complex, EC 3.6.3.35, 3.A.1.15.-, 7.2.2.c
   Mn2+ [extracellular] + H2O [extracellular] + ATP [cytosol] <-> Mn2+ [cytosol] + ADP [cytosol] + Phosphate [cytosol] + H+ [cytosol]

9. ATP phosphohydrolase (polar-amino-acid-importing), EC 3.6.3.21
   L-Tyrosine [extracellular] + H2O [extracellular] + ATP [cytosol] -> ADP [cytosol] + Phosphate [cytosol] + H+ [cytosol] + L-Tyrosine [cytosol]

10. L-tyrosine transport via diffusion (extracellular to periplasm)
   L-Tyrosine [extracellular] <-> L-Tyrosine [cytosol]

11. Rxnbwi-115367.Ce
   Co2+ [extracellular] + H2O [extracellular] + ATP [cytosol] <-> ADP [cytosol] + Phosphate [cytosol] + H+ [cytosol] + Co2+ [cytosol]

12. Trithionate Reductase
   Menaquinol 8 [extracellular] + Trithionate [extracellular] <-> Menaquinone 8 [cytosol] + Sulfite [cytosol] + H2S2O3 [cytosol]

13. tryptophan uptake
   L-Tryptophan [extracellular] <-> L-Tryptophan [cytosol]

14. Nonpolar-Amino-Acid-Transporting Atpase, EC 3.6.3.22
   L-Proline [extracellular] + H2O [extracellular] + ATP [cytosol] -> ADP [cytosol] + Phosphate [cytosol] + H+ [cytosol] + L-Proline [cytosol]

15. Thiamine Transport Via Abc System, EC 7.6.2.p
   Thiamin [extracellular] + H2O [extracellular] + ATP [cytosol] -> ADP [cytosol] + Phosphate [cytosol] + H+ [cytosol] + Thiamin [cytosol]

16. Folate Transport (Plasma Membrane)
   Folate [extracellular] <-> Folate [cytosol]

17. Cotransport of L-histidine and H+
   2 H+ [extracellular] + 2 L-Histidine [extracellular] <-> 2 H+ [cytosol] + 2 L-Histidine [cytosol]

18. Riboflavin permease
   Riboflavin [extracellular] <-> Riboflavin [cytosol]

19. Cotransport of L-leucine and H+
   2 L-Leucine [extracellular] + 2 H+ [extracellular] <-> 2 H+ [cytosol] + 2 L-Leucine [cytosol]

20. Cotransport of L-phenylalanine and H+
   2 L-Phenylalanine [extracellular] + 2 H+ [extracellular] <-> 2 L-Phenylalanine [cytosol] + 2 H+ [cytosol]

21. Biotin ABC transporter
   BIOT [extracellular] + H2O [extracellular] + ATP [cytosol] -> ADP [cytosol] + Phosphate [cytosol] + H+ [cytosol] + BIOT [cytosol]

22. calcium efflux  via ABC system, EC 3.6.3.-, 3.6.3.8, 7.2.2.h
   H2O [extracellular] + ATP [cytosol] + Ca2+ [extracellular] <-> ADP [cytosol] + Phosphate [cytosol] + Ca2+ [cytosol] + H+ [cytosol]

23. Chloride/Proton Antiport
   2 Cl- [extracellular] + H+ [extracellular] <-> H+ [cytosol] + 2 Cl- [cytosol]

24. Cotransport of L-methionine and H+
   2 L-Methionine [extracellular] + 2 H+ [extracellular] <-> 2 L-Methionine [cytosol] + 2 H+ [cytosol]

25. adenosine transport via diffusion (extracellular to periplasm)
   Adenosine [extracellular] <-> Adenosine [cytosol]

26. Light_rxn_2
   3 ADP [cytosol] + 3 Phosphate [extracellular] + 14 H+ [extracellular] <-> 3 H2O [cytosol] + 3 ATP [cytosol] + 11 H+ [cytosol]

27. Fructose transport via PEP:Pyr PTS (f6p generating)
   Phosphoenolpyruvate [cytosol] + D-Fructose [extracellular] -> Pyruvate [cytosol] + D-fructose-6-phosphate [cytosol]

28. nitrite Reductase (Menaquinole-8, periplasm)
   H+ [extracellular] + Nitrite [extracellular] + 3 Menaquinol 8 [extracellular] -> 2 H2O [cytosol] + NH3 [cytosol] + 3 Menaquinone 8 [cytosol]

29. Nicotinamide Transport
   Nicotinamide [extracellular] <-> Nicotinamide [cytosol]

30. Trans-Rxnbwi-115637.Ce.Maizeexp.Asn_Asn
   H+ [extracellular] + L-Asparagine [extracellular] <-> H+ [cytosol] + L-Asparagine [cytosol]

31. Cotransport of L-alanine and H+
   2 L-Alanine [extracellular] + 2 H+ [extracellular] <-> 2 L-Alanine [cytosol] + 2 H+ [cytosol]

32. Cotransport of L-serine and H+
   2 L-Serine [extracellular] + 2 H+ [extracellular] <-> 2 L-Serine [cytosol] + 2 H+ [cytosol]

33. L-lysine transport via diffusion (extracellular to periplasm)
   L-Lysine [extracellular] <-> L-Lysine [cytosol]

34. L-Isoleucine Transport In Via Sodium Symport
   L-Isoleucine [extracellular] + Na+ [extracellular] <-> L-Isoleucine [cytosol] + Na+ [cytosol]

35. Cotransport of L-glycine and H+
   2 Glycine [extracellular] + 2 H+ [extracellular] <-> 2 Glycine [cytosol] + 2 H+ [cytosol]

36. L-threonine  via sodium symport (periplasm)
   L-Threonine [extracellular] + Na+ [extracellular] <-> L-Threonine [cytosol] + Na+ [cytosol]

37. Cotransport of L-cysteine and H+
   2 H+ [extracellular] + 2 L-Cysteine [extracellular] <-> 2 H+ [cytosol] + 2 L-Cysteine [cytosol]

38. aspartate-glutamate peroxisomal shuttle
   L-Glutamate [extracellular] + L-Aspartate [extracellular] <-> L-Glutamate [cytosol] + L-Aspartate [cytosol]

39. sodium independent glutamine/arginine exchange
   L-Arginine [extracellular] + L-Glutamine [extracellular] <-> L-Arginine [cytosol] + L-Glutamine [cytosol]